pyrimidine conversions in Xylella fastidiosa 9a5c
Subsystem of Xylella fastidiosa 9a5c SEED model (ModelSEED/ProjectNotebooks), a genome-scale metabolic model of Xylella fastidiosa 9a5c. It holds 20 reactions and 10 genes.

reaction | equation | compartment | EC | gene rule | PMID
rxn00708: Uridine 5'-monophosphate phosphohydrolase | H2O + UMP -> Phosphate + H+ + Uridine | cytosol | 3.1.3.5 | peg.2075 | -
rxn00364: ATP:CMP phosphotransferase | ATP + CMP <-> ADP + CDP | cytosol | 2.7.4.14 | peg.2425 | -
rxn00409: ATP:nucleoside-diphosphate phosphatransferase | ATP + CDP <-> ADP + CTP | cytosol | 2.7.4.6 | peg.455 | -
rxn00410: UTP:ammonia ligase(ADP-forming) | ATP + NH3 + UTP <-> ADP + Phosphate + CTP + 2 H+ | cytosol | 6.3.4.2 | peg.1284 | -
rxn00407: CTP aminohydrolase | H2O + CTP + H+ -> NH3 + UTP | cytosol | 3.5.4.13 | peg.759 | -
rxn00412: UTP:ammonia ligase(ADP-forming) | H2O + ATP + L-Glutamine + UTP -> ADP + Phosphate + L-Glutamate + CTP + 2 H+ | cytosol | 6.3.4.2 | peg.1284 | -
rxn00117: ATP:nucleoside-diphosphate phosphatransferase | ATP + UDP <-> ADP + UTP | cytosol | 2.7.4.6 | peg.455 | -
rxn00515: ATP:nucleoside-diphosphate phosphatransferase | ATP + IDP <-> ADP + ITP | cytosol | 2.7.4.6 | peg.455 | -
rxn01218: 2'-Deoxycytidine 5'-monophosphate phosphohydrolase | H2O + dCMP -> Phosphate + H+ + Deoxycytidine | cytosol | 3.1.3.5 | peg.2075 | -
rxn01520: 5,10-Methylenetetrahydrofolate:dUMP C-methyltransferase | 5-10-Methylenetetrahydrofolate + dUMP -> dTMP + Dihydrofolate | cytosol | 2.1.1.45 | peg.2318 | -
rxn01513: ATP:dTMP phosphotransferase | ATP + dTMP <-> ADP + dTDP | cytosol | 2.7.4.9 | peg.577 | -
rxn01512: ATP:nucleoside-diphosphate phosphatransferase | ATP + dTDP <-> ADP + TTP | cytosol | 2.7.4.6 | peg.455 | -
rxn01145: Thymidylate 5'-phosphohydrolase | H2O + dTMP -> Phosphate + H+ + Thymidine | cytosol | 3.1.3.5 | peg.2075 | -
rxn01146: Thymidine:orthophosphate deoxyribosyltransferase | Phosphate + H+ + Thymidine <-> Thymine + deoxyribose-1-phosphate | cytosol | 2.4.2.4 | peg.1504 or peg.1994 | -
rxn05289: TRDR | NADPH + H+ + trdox <-> NADP + trdrd | cytosol | 1.8.1.9 | peg.1444 | -
rxn01219: ATP:CMP phosphotransferase | ATP + dCMP <-> ADP + dCDP | cytosol | 2.7.4.14 | peg.2425 | -
rxn01673: ATP:nucleoside-diphosphate phosphatransferase | ATP + dCDP <-> ADP + dCTP | cytosol | 2.7.4.6 | peg.455 | -
rxn01672: dCTP aminohydrolase | H2O + H+ + dCTP -> NH3 + dUTP | cytosol | 3.5.4.13 | peg.759 | -
rxn01678: ATP:nucleoside-diphosphate phosphatransferase | ATP + dUDP <-> ADP + dUTP | cytosol | 2.7.4.6 | peg.455 | -
rxn00363: Cytidine-5'-monophosphate phosphohydrolase | H2O + CMP -> Phosphate + H+ + Cytidine | cytosol | 3.1.3.5 | peg.2075 | -